Atrazine degradation in Syntrophobotulus glycolicus (strain DSM 8271 / FlGlyR)
Subsystem of Path2Models BMID000000141320, a genome-scale metabolic model of Syntrophobotulus glycolicus (strain DSM 8271 / FlGlyR). It holds 2 reactions and 14 genes.
The model assigns no subsystems; reactions are grouped by the KEGG pathway of their KEGG reaction, so a group may be only a fragment of its pathway. Arrows are two-way because the pipeline did not curate directions.

1. Urea amidohydrolase, EC 3.5.1.5
   2 H(+) + urea + H2O <=> CO(2) + 2 NH4(+)  (intracellular)
   Genes: Sgly_0974 or Sgly_0975 or Sgly_0976 or Sgly_2221 or Sgly_2222 or Sgly_2223 or MetaCyc_GHJ4_999_MONOMER or MetaCyc_GHJ4_1000_MONOMER or MetaCyc_GHJ4_1001_MONOMER or MetaCyc_GHJ4_2262_MONOMER or MetaCyc_GHJ4_2263_MONOMER or MetaCyc_GHJ4_2264_MONOMER
   KEGG R00131

2. urea-1-carboxylate amidohydrolase, EC 3.5.1.54
   3 H(+) + urea-1-carboxylate + H2O <=> 2 CO(2) + 2 NH4(+)  (intracellular)
   Genes: Sgly_0808 or MetaCyc_GHJ4_833_MONOMER
   KEGG R00005

Genes: Sgly_0974, Sgly_0975, Sgly_0976, Sgly_2221, Sgly_2222, Sgly_2223, MetaCyc_GHJ4_999_MONOMER, MetaCyc_GHJ4_1000_MONOMER, MetaCyc_GHJ4_1001_MONOMER, MetaCyc_GHJ4_2262_MONOMER, MetaCyc_GHJ4_2263_MONOMER, MetaCyc_GHJ4_2264_MONOMER, Sgly_0808, MetaCyc_GHJ4_833_MONOMER